Triacylglycerol Degradation TG(22:0/16:0/16:0) (SMP0013907, PW014771)

Organism: Arabidopsis thaliana
Category: Metabolite Pathway / Metabolic

Summary:
In higher plants, the primary seed storage reserve is triacylglycerol rather than carbohydrates. Thus, triacylglycerol degradation is an important pathway from which plants obtain energy for growth. First, triacylglycerol lipase, an enzyme localized to the oil body (storage vacuole) membrane, catalyzes the conversion of a triglyceride into a 1,2-diglyceride. Second, the predicted enzyme diglyceride lipase (coloured orange in the image) is theorized to catalyze the conversion of a 1,2-diglyceride iinto a 2-acylglycerol. Third, a 2-acylglycerol is spontaneously converted into a 1-monoglyceride. Fourth, acylhydrolase catalyzes the conversion of a 1-monoglyceride into glycerol. Fifth, glycerol kinase catalyzes the conversion of glycerol into glycerol 3-phosphate. Sixth, glycerol-3-phosphate dehydrogenase (coloured dark green in the image), localized to the mitochondrial inner membrane, catalyzes the conversion of glycerol 3-phosphate into glycerone phosphate.

Reactions and transport:
1. Water + TG(22:0/16:0/16:0) => DG(22:0/16:0/0:0) + Palmitic acid + Hydrogen Ion; catalysed by triacylglycerol lipase (SDP1); EC 3.1.1.3
2. Water + DG(22:0/16:0/0:0) => Hydrogen Ion + Behenic acid + MG(0:0/16:0/0:0); catalysed by diglyceride lipase (?); EC 3.1.1.34/3.1.1.79
3. MG(0:0/16:0/0:0) => MG(16:0/0:0/0:0); spontaneous
4. Water + MG(16:0/0:0/0:0) => Glycerol + Palmitic acid + Hydrogen Ion; catalysed by acylhydrolase (DSEL); EC 3.1.1.23
5. Glycerol + Adenosine triphosphate <=> Adenosine diphosphate + Hydrogen Ion + Glycerol 3-phosphate; catalysed by glycerol kinase (NHO1); EC 2.7.1.30
6. Transport: Glycerol 3-phosphate [Cytosol] => Glycerol 3-phosphate [Mitochondrial Inner Membrane]; transporter: glycerol 3-phosphate transporter (?)
7. Glycerol 3-phosphate + an electron-transfer quinone => Glycerone phosphate + electron-transfer quinol; catalysed by glycerol-3-phosphate dehydrogenase (SDP6); EC 1.1.5.3

Linked pathways:
diacylglycerol and triacylglycerol biosynthesis via TG(22:0/16:0/16:0)

Proteins:
glycerol kinase (NHO1, Q9M8L4); acylhydrolase (DSEL, O49523); glycerol 3-phosphate transporter (?, Z0Z000); glycerol-3-phosphate dehydrogenase (SDP6, Q9SS48); diglyceride lipase (?, Z0Z000); triacylglycerol lipase (SDP1, Q9LZA6)

Metabolites:
Adenosine diphosphate; Adenosine triphosphate; Behenic acid; DG(22:0/16:0/0:0); Glycerol; Glycerol 3-phosphate; Glycerone phosphate; Hydrogen Ion; MG(0:0/16:0/0:0); MG(16:0/0:0/0:0); Palmitic acid; TG(22:0/16:0/16:0); Water; an electron-transfer quinone; electron-transfer quinol

References:
PMID 22303259, PMID 21477884, PMID 14756771, PMID 12586344, PMID 11130712, PMID 27862469, PMID 11130713